Pentose phosphate pathway in Gardnerella vaginalis
Subsystem of 2702.170 (emmamglass/Gardnerella_Pangenome), a genome-scale metabolic model of Gardnerella vaginalis. It holds 14 reactions and 20 genes.
The model file names no subsystems; reactions are grouped by the subsystem or pathway that their identifiers have in BiGG, VMH, KEGG or MetaCyc, so a group may be only a fragment of its pathway.
Identifiers like hbo:Hbor_09670 are KEGG genes, often of other species, which seem to stand in for this genome's matching genes.

reaction | equation | compartment | EC | gene rule | PMID
Ribokinase | ATP + D-Ribose ⇌ ribose-5-phosphate + ADP + H+ | cytosol | 2.7.1.15 | hbo:Hbor_09670 or phau:PH4a_17015 or acac:EYQ97_09265 or gvh:HMPREF9231_0377 | -
5-phosphoribose isomerase | ribose-5-phosphate ⇌ D-Ribulose5-phosphate | cytosol | 5.3.1.6 | gvh:HMPREF9231_1170 | -
Phosphogluconate Dehydrogenase (Decarboxylating) | 6-Phospho-D-gluconate + NADP ⇌ CO2 + D-Ribulose5-phosphate + NADPH | cytosol | 1.1.1.351, 1.1.1.44 | gvh:HMPREF9231_0192 or snu:SPNA45_01674 or gvg:HMPREF0421_20299 | -
Erythrose-4-Phosphate Epimerase | D-Ribulose5-phosphate ⇌ D-Xylulose5-phosphate | cytosol | 5.1.3.1 | gvh:HMPREF9231_0758 | -
Transketolase | D-Xylulose5-phosphate + alpha-D-Ribose 5-phosphate ⇌ Sedoheptulose7-phosphate + Glyceraldehyde3-phosphate | cytosol | 2.2.1.1 | gva:HMPREF0424_0902 or apv:Apar_0129 | -
D-Fructose 6-phosphate:D-glyceraldehyde-3-phosphate glycolaldehyde transferase | D-Xylulose5-phosphate + D-Erythrose4-phosphate ⇌ Glyceraldehyde3-phosphate + 6-O-phosphonato-beta-D-fructofuranose | cytosol | 2.2.1.1 | gva:HMPREF0424_0902 or apv:Apar_0129 | -
Transaldolase | Glyceraldehyde3-phosphate + Sedoheptulose7-phosphate ⇌ D-fructose-6-phosphate + D-Erythrose4-phosphate | cytosol | 2.2.1.2 | gvg:HMPREF0421_20790 | -
D-Xylulose 5-Phosphate D-Glyceraldehyde-3-Phosphate-Lyase (Adding Phosphate; Acetyl-Phosphate-Forming) | Phosphate + D-Xylulose5-phosphate → H2O + Glyceraldehyde3-phosphate + Acetylphosphate | cytosol | 4.1.2.22, 4.1.2.9 | gva:HMPREF0424_0625 | -
5-phosphoribose pyrophosphorylase | ATP + ribose-5-phosphate ⇌ AMP + H+ + PRPP | cytosol | 2.7.6.1 | gvh:HMPREF9231_0708 or gvh:HMPREF9231_0378 | -
Deoxyribokinase | deoxyribose-5-phosphate + ADP + H+ ⇌ Thyminose + ATP | cytosol | 2.7.1.15 | hbo:Hbor_09670 or phau:PH4a_17015 or acac:EYQ97_09265 or gvh:HMPREF9231_0377 | -
6-phosphoglucose dehydrogenase | beta-D-Glucose 6-phosphate + NADP ⇌ 6-phospho-D-glucono-1-5-lactone + NADPH + H+ | cytosol | 1.1.1.49 | gvg:HMPREF0421_21326 | -
6-Phosphogluconolactonase | H2O + 6-phospho-D-glucono-1-5-lactone ⇌ H+ + 6-Phospho-D-gluconate | cytosol | 3.1.1.31 | gvg:HMPREF0421_21328 | -
Gluconokinase | GLCN + ATP ⇌ ADP + H+ + 6-Phospho-D-gluconate | cytosol | 2.7.1.12 | gvg:HMPREF0421_20297 | -
Phosphoglucomutase | Ribose 1-phosphate ⇌ alpha-D-Ribose 5-phosphate | cytosol | 5.4.2.2, 5.4.2.7 | stur:STURON_00823 or gva:HMPREF0424_0298 | -